# Arginine and proline metabolism - Chlamydia trachomatis D/SotonD5
KEGG pathway ctro00330
Organism: Chlamydia trachomatis D/SotonD5 (Prokaryotes > Bacteria > Chlamydiota > Chlamydia)
Derived from the reference map by orthology, which does not show that the pathway is active here.
Class: Metabolism > Amino acid metabolism

Reactions
* L-Arginine => Agmatine. L-Arginine <=> Agmatine + CO2 (R00566, EC 4.1.1.19). Catalysed by arginine decarboxylase: SOTOND5_00391.
* L-erythro-4-Hydroxyglutamate => (4R)-4-Hydroxy-2-oxoglutarate. L-erythro-4-Hydroxyglutamate + 2-Oxoglutarate <=> (4R)-4-Hydroxy-2-oxoglutarate + L-Glutamate (R05052, EC 2.6.1.1). Catalysed by aspartate aminotransferase: SOTOND5_00675.
